Pathway: Metabolic pathways - Thermocrinis ruber (part 5 of 5)
KEGG pathway trd01100
Organism: Thermocrinis ruber (Prokaryotes > Bacteria > Aquificota > Thermocrinis)
The steps and any description are KEGG's general ones. This genome's genes are matched to them by orthology.

[Further reactions]
  2-Oxobutanoate <=> Propanoyl-CoA. 2 Oxidized ferredoxin + 2-Oxobutanoate + CoA <=> 2 Reduced ferredoxin + Propanoyl-CoA + CO2 + 2 H+ (R01199, EC 1.2.7.1). Catalysed by pyruvate ferredoxin oxidoreductase alpha subunit: THERU_03295, THERU_06515; pyruvate ferredoxin oxidoreductase beta subunit: THERU_03300, THERU_06520; pyruvate ferredoxin oxidoreductase gamma subunit: THERU_03305, THERU_06525.
  D-Fructose 1-phosphate <=> Glycerone phosphate. D-Fructose 1-phosphate <=> Glycerone phosphate + D-Glyceraldehyde (R02568, EC 4.1.2.13). Catalysed by fructose 1,6-bisphosphate aldolase/phosphatase: THERU_06875; fructose-bisphosphate aldolase / 2-amino-3,7-dideoxy-D-threo-hept-6-ulosonate synthase: THERU_03185.
  CTP <=> CMP. CTP + H2O <=> CMP + Diphosphate (R00515, EC 3.6.1.9, 3.6.1.-). Catalysed by nucleoside triphosphate diphosphatase: mazG; nucleoside triphosphate pyrophosphatase: THERU_04280.
  CMP <=> Cytidine. CMP + H2O <=> Cytidine + Orthophosphate (R00511, EC 3.1.3.5). Catalysed by 5'/3'-nucleotidase: surE.
  CDP <=> CMP. ATP + CMP <=> ADP + CDP (R00512, EC 2.7.4.25). Catalysed by CMP/dCMP kinase: THERU_00555.
  dCTP <=> dUTP. dCTP + H2O <=> dUTP + Ammonia (R02325, EC 3.5.4.13). Catalysed by dCTP deaminase: THERU_05540.
  dUDP <=> dUMP. ATP + dUMP <=> ADP + dUDP (R02098, EC 2.7.4.9). Catalysed by dTMP kinase: THERU_00950.
  L-Lysine <=> (3S)-3,6-Diaminohexanoate (R00461, EC 5.4.3.2). Catalysed by lysine 2,3-aminomutase: THERU_04775.
  L-Serine <=> 5,10-Methylenetetrahydromethanopterin. L-Serine + 5,6,7,8-Tetrahydromethanopterin <=> 5,10-Methylenetetrahydromethanopterin + Glycine + H2O (R09099, EC 2.1.2.1). Catalysed by glycine hydroxymethyltransferase: glyA.
  Uroporphyrinogen I <=> Coproporphyrinogen I. Uroporphyrinogen I <=> Coproporphyrinogen I + 4 CO2 (R04972, EC 4.1.1.37). Catalysed by uroporphyrinogen decarboxylase: THERU_08070.
  Heme <=> Heme O. Heme + H2O + trans,trans-Farnesyl diphosphate <=> Heme O + Diphosphate (R07411, EC 2.5.1.141). Catalysed by heme o synthase: THERU_03280.
  Heme O <=> Heme A. Heme O + H2O + 2 Acceptor <=> Heme A + 2 Reduced acceptor (R07412, EC 1.17.99.9). Catalysed by heme a synthase: THERU_03285.
  Hydroxyproline <=> L-1-Pyrroline-3-hydroxy-5-carboxylate. Hydroxyproline + NAD+ <=> L-1-Pyrroline-3-hydroxy-5-carboxylate + NADH + H+ (R03291, EC 1.5.1.2). Catalysed by pyrroline-5-carboxylate reductase: THERU_03815.
  Hydroxyproline <=> L-1-Pyrroline-3-hydroxy-5-carboxylate. Hydroxyproline + NADP+ <=> L-1-Pyrroline-3-hydroxy-5-carboxylate + NADPH + H+ (R03293, EC 1.5.1.2). Catalysed by pyrroline-5-carboxylate reductase: THERU_03815.
  UMP <=> UTP. UTP + H2O <=> UMP + Diphosphate (R00662, EC 3.6.1.9, 3.6.1.-). Catalysed by nucleoside triphosphate diphosphatase: mazG; nucleoside triphosphate pyrophosphatase: THERU_04280.
  UMP <=> Uridine. UMP + H2O <=> Uridine + Orthophosphate (R00963, EC 3.1.3.5). Catalysed by 5'/3'-nucleotidase: surE.
  Thiamin diphosphate <=> Thiamin monophosphate. Thiamin diphosphate + H2O <=> Thiamin monophosphate + Orthophosphate (R00615, EC 3.6.1.15). Catalysed by nucleoside-triphosphatase: THERU_02255.
  Thiamin diphosphate <=> Thiamin triphosphate. Thiamin diphosphate + ADP <=> Thiamin triphosphate + AMP (R11319, EC 2.7.4.3). Catalysed by adenylate kinase: THERU_01500.
  Inositol 1-phosphate <=> myo-Inositol. Inositol 1-phosphate + H2O <=> myo-Inositol + Orthophosphate (R01185, EC 3.1.3.25). Catalysed by myo-inositol-1(or 4)-monophosphatase: THERU_06240.
  Triacylated phosphatidyl-myo-inositol dimannoside <=> Triacylated phosphatidyl-myo-inositol trimannoside. GDP-D-mannose + Triacylated phosphatidyl-myo-inositol dimannoside <=> GDP + Triacylated phosphatidyl-myo-inositol trimannoside (R11994, EC 2.4.1.-). Catalysed by alpha-1,6-mannosyltransferase: THERU_01610.
  Menaquinone <=> Menaquinol. Menaquinone + H+ + NADH <=> Menaquinol + NAD+ (R02964, EC 1.6.5.2). Catalysed by NAD(P)H dehydrogenase (quinone): THERU_07680.
  2-Polyprenyl-6-methoxy-1,4-benzoquinone <=> 2-Polyprenyl-3-methyl-6-methoxy-1,4-benzoquinone. 2-Polyprenyl-6-methoxy-1,4-benzoquinone + S-Adenosyl-L-methionine <=> 2-Polyprenyl-3-methyl-6-methoxy-1,4-benzoquinone + S-Adenosyl-L-homocysteine (R08774). Catalysed by demethylmenaquinone methyltransferase / 2-methoxy-6-polyprenyl-1,4-benzoquinol methylase: THERU_07160.
  meso-2,6-Diaminoheptanedioate <=> UDP-N-acetylmuramoyl-L-alanyl-gamma-D-glutamyl-meso-2,6-diaminopimelate. ATP + UDP-N-acetylmuramoyl-L-alanyl-D-glutamate + meso-2,6-Diaminoheptanedioate <=> ADP + Orthophosphate + UDP-N-acetylmuramoyl-L-alanyl-gamma-D-glutamyl-meso-2,6-diaminopimelate (R02788, EC 6.3.2.13). Catalysed by UDP-N-acetylmuramoyl-L-alanyl-D-glutamate--2,6-diaminopimelate ligase: THERU_00800.
  UDP-N-acetylmuramoyl-L-alanyl-gamma-D-glutamyl-meso-2,6-diaminopimelate <=> UDP-N-acetylmuramoyl-L-alanyl-D-glutamyl-6-carboxy-L-lysyl-D-alanyl-D-alanine. ATP + UDP-N-acetylmuramoyl-L-alanyl-gamma-D-glutamyl-meso-2,6-diaminopimelate + D-Alanyl-D-alanine <=> ADP + Orthophosphate + UDP-N-acetylmuramoyl-L-alanyl-D-glutamyl-6-carboxy-L-lysyl-D-alanyl-D-alanine (R04617, EC 6.3.2.10). Catalysed by UDP-N-acetylmuramoyl-tripeptide--D-alanyl-D-alanine ligase: THERU_07835.
  UDP-N-acetylmuramoyl-L-alanyl-D-glutamyl-6-carboxy-L-lysyl-D-alanyl-D-alanine <=> Undecaprenyl-diphospho-N-acetylmuramoyl-L-alanyl-D-glutamyl-meso-2,6-diaminopimeloyl-D-alanyl-D-alanine. UDP-N-acetylmuramoyl-L-alanyl-D-glutamyl-6-carboxy-L-lysyl-D-alanyl-D-alanine + di-trans,poly-cis-Undecaprenyl phosphate <=> UMP + Undecaprenyl-diphospho-N-acetylmuramoyl-L-alanyl-D-glutamyl-meso-2,6-diaminopimeloyl-D-alanyl-D-alanine (R05630, EC 2.7.8.13). Catalysed by phospho-N-acetylmuramoyl-pentapeptide-transferase: mraY (THERU_08340).
  Undecaprenyl-diphospho-N-acetylmuramoyl-L-alanyl-D-glutamyl-meso-2,6-diaminopimeloyl-D-alanyl-D-alanine <=> Undecaprenyl-diphospho-N-acetylmuramoyl-(N-acetylglucosamine)-L-alanyl-D-glutamyl-meso-2,6-diaminopimeloyl-D-alanyl-D-alanine. Undecaprenyl-diphospho-N-acetylmuramoyl-L-alanyl-D-glutamyl-meso-2,6-diaminopimeloyl-D-alanyl-D-alanine + UDP-N-acetyl-alpha-D-glucosamine <=> Undecaprenyl-diphospho-N-acetylmuramoyl-(N-acetylglucosamine)-L-alanyl-D-glutamyl-meso-2,6-diaminopimeloyl-D-alanyl-D-alanine + UDP (R05032, EC 2.4.1.227). Catalysed by UDP-N-acetylglucosamine--N-acetylmuramyl-(pentapeptide) pyrophosphoryl-undecaprenol N-acetylglucosamine transferase: THERU_06335.
  UDP-glucose <=> D-Glucose 1-phosphate. UDP-glucose + H2O <=> UMP + D-Glucose 1-phosphate (R00287, EC 3.6.1.9). Catalysed by nucleoside triphosphate diphosphatase: mazG.
  Nicotinate D-ribonucleotide <=> Nicotinate. Nicotinate D-ribonucleotide + Diphosphate + ADP + Orthophosphate <=> Nicotinate + 5-Phospho-alpha-D-ribose 1-diphosphate + ATP + H2O + H+ (R01724, EC 6.3.4.21). Catalysed by nicotinate phosphoribosyltransferase: THERU_03750.
  Nicotinate <=> Nicotinamide. Nicotinamide + H2O <=> Nicotinate + Ammonia (R01268, EC 3.5.1.19). Catalysed by nicotinamidase/pyrazinamidase: THERU_02280.
  Nicotinate D-ribonucleotide <=> Deamino-NAD+. Deamino-NAD+ + H2O <=> AMP + Nicotinate D-ribonucleotide (R03004, EC 3.6.1.9). Catalysed by nucleoside triphosphate diphosphatase: mazG.
  Nicotinate D-ribonucleotide <=> Nicotinate D-ribonucleoside. Nicotinate D-ribonucleotide + H2O <=> Nicotinate D-ribonucleoside + Orthophosphate (R03346, EC 3.1.3.5). Catalysed by 5'/3'-nucleotidase: surE.
  NAD+ <=> NADP+. ATP + NAD+ <=> ADP + NADP+ (R00104, EC 2.7.1.23). Catalysed by NAD+ kinase: THERU_01015.
  NAD+ <=> Nicotinamide. NAD+ + Histone N6-acetyl-L-lysine + H2O <=> Nicotinamide + Histone-L-lysine + O-Acetyl-ADP-ribose + H+ (R10633, EC 2.3.1.286). Catalysed by NAD-dependent protein deacetylase/lipoamidase: THERU_04605.
  NAD+ <=> Nicotinamide. NAD+ + Protein N6-acetyl-L-lysine + H2O <=> Nicotinamide + Protein lysine + O-Acetyl-ADP-ribose + H+ (R10634, EC 2.3.1.286). Catalysed by NAD-dependent protein deacetylase/lipoamidase: THERU_04605.
  dGDP <=> dGMP. ATP + dGMP <=> ADP + dGDP (R02090, EC 2.7.4.8). Catalysed by guanylate kinase: THERU_01160.
  dCDP <=> dCMP. ATP + dCMP <=> ADP + dCDP (R01665, EC 2.7.4.25). Catalysed by CMP/dCMP kinase: THERU_00555.
  L-Alanine <=> D-Alanine (R00401, EC 5.1.1.1). Catalysed by alanine racemase: alr (THERU_02740).
  Formate <=> CO2. Formate + NAD+ <=> H+ + CO2 + NADH (R00519, EC 1.17.1.9). Catalysed by formate dehydrogenase major subunit: THERU_02630, THERU_02635; formate dehydrogenase iron-sulfur subunit: THERU_02625; formate dehydrogenase subunit gamma: THERU_02620.
  Indole <=> L-Tryptophan. L-Serine + Indole <=> L-Tryptophan + H2O (R00674, EC 4.2.1.20). Catalysed by tryptophan synthase alpha chain: THERU_05420; tryptophan synthase beta chain: THERU_01210; tryptophan synthase beta chain: THERU_05090.
  dTTP <=> dTMP. dTTP + H2O <=> dTMP + Diphosphate (R11323, EC 3.6.1.9, 3.6.1.-). Catalysed by nucleoside triphosphate diphosphatase: mazG; nucleoside triphosphate pyrophosphatase: THERU_04280.
  Thymidine <=> dTMP. dTMP + H2O <=> Thymidine + Orthophosphate (R01569, EC 3.1.3.5). Catalysed by 5'/3'-nucleotidase: surE.
  7,8-Diaminononanoate <=> 8-Amino-7-(carboxyamino)nonanoate. 7,8-Diaminononanoate + CO2 <=> 8-Amino-7-(carboxyamino)nonanoate (R12933, EC 6.3.3.3). Catalysed by dethiobiotin synthetase: THERU_06455.
  Biotin <=> Biotinyl-5'-AMP. ATP + Biotin <=> Diphosphate + Biotinyl-5'-AMP (R01074, EC 6.3.4.15). Catalysed by BirA family transcriptional regulator, biotin operon repressor / biotin---[acetyl-CoA-carboxylase] ligase: THERU_03825.
  Biotinyl-5'-AMP <=> Holo-[carboxylase]. Biotinyl-5'-AMP + Apo-[carboxylase] <=> AMP + Holo-[carboxylase] (R05145, EC 6.3.4.15). Catalysed by BirA family transcriptional regulator, biotin operon repressor / biotin---[acetyl-CoA-carboxylase] ligase: THERU_03825.
  HCO3- <=> CO2. HCO3- + H+ <=> CO2 + H2O (R10092, EC 4.2.1.1). Catalysed by carbonic anhydrase: THERU_06125.
  Maltose <=> D-Glucose. Amylose + n D-Glucose <=> n Maltose (R05196, EC 2.4.1.25). Catalysed by 4-alpha-glucanotransferase: THERU_07405.
  S-Adenosyl-L-homocysteine <=> S-Inosyl-L-homocysteine. S-Adenosyl-L-homocysteine + H2O <=> S-Inosyl-L-homocysteine + Ammonia (R00193, EC 3.5.4.28). Catalysed by 5-methylthioadenosine/S-adenosylhomocysteine deaminase: THERU_07210.
  7,8-Dihydrobiopterin <=> Biopterin. 7,8-Dihydrobiopterin + NADP+ <=> Biopterin + NADPH + H+ (R12644, EC 1.5.1.33). Catalysed by pteridine reductase: THERU_07630.
  Tetrahydrobiopterin <=> Biopterin. Tetrahydrobiopterin + 2 NADP+ <=> Biopterin + 2 NADPH + 2 H+ (R01812, EC 1.5.1.33). Catalysed by pteridine reductase: THERU_07630.
  4a-Hydroxytetrahydrobiopterin <=> Dihydrobiopterin. 4a-Hydroxytetrahydrobiopterin <=> Dihydrobiopterin + H2O (R04734, EC 4.2.1.96). Catalysed by 4a-hydroxytetrahydrobiopterin dehydratase: THERU_08235.
  Tetrahydrobiopterin <=> 7,8-Dihydrobiopterin. Tetrahydrobiopterin + NADP+ <=> 7,8-Dihydrobiopterin + NADPH + H+ (R11765, EC 1.5.1.33). Catalysed by pteridine reductase: THERU_07630.
  O-Acetyl-L-serine <=> S-Sulfo-L-cysteine. O-Acetyl-L-serine + Thiosulfate <=> S-Sulfo-L-cysteine + Acetate (R03132, EC 2.5.1.144). Catalysed by S-sulfo-L-cysteine synthase (O-acetyl-L-serine-dependent): THERU_02455.
  (2S)-3-Sulfolactaldehyde <=> (S)-3-Sulfolactate. (2S)-3-Sulfolactaldehyde + NAD+ + H2O <=> (S)-3-Sulfolactate + NADH + H+ (R11677, EC 1.2.1.97). Catalysed by 3-sulfolactaldehyde dehydrogenase: THERU_00700.
  Reduced FMN <=> Prenylated FMNH2. Dimethylallyl phosphate + Reduced FMN <=> Prenylated FMNH2 + Orthophosphate (R11225, EC 2.5.1.129). Catalysed by flavin prenyltransferase: THERU_06005.
  Propanoate <=> Propanoyl-CoA. ATP + Propanoate + CoA <=> AMP + Diphosphate + Propanoyl-CoA (R00925, EC 6.2.1.1). Catalysed by acetyl-CoA synthetase: THERU_06760.
  myo-Inositol 4-phosphate <=> myo-Inositol. myo-Inositol 4-phosphate + H2O <=> myo-Inositol + Orthophosphate (R01186, EC 3.1.3.25). Catalysed by myo-inositol-1(or 4)-monophosphatase: THERU_06240.
  3'-Phosphoadenylyl sulfate <=> Adenylyl sulfate. 3'-Phosphoadenylyl sulfate + H2O <=> Adenylyl sulfate + Orthophosphate (R00508, EC 3.1.3.7). Catalysed by bifunctional oligoribonuclease and PAP phosphatase NrnA: THERU_00875.
  sn-Glycerol 3-phosphate <=> Glycerone phosphate. sn-Glycerol 3-phosphate + NAD+ <=> Glycerone phosphate + NADH + H+ (R00842, EC 1.1.1.94). Catalysed by glycerol-3-phosphate dehydrogenase (NAD(P)+): THERU_05235.
  sn-Glycerol 3-phosphate <=> Glycerone phosphate. sn-Glycerol 3-phosphate + NADP+ <=> Glycerone phosphate + NADPH + H+ (R00844, EC 1.1.1.94). Catalysed by glycerol-3-phosphate dehydrogenase (NAD(P)+): THERU_05235.
  sn-Glycerol 3-phosphate <=> Glycerone phosphate. sn-Glycerol 3-phosphate + FAD <=> Glycerone phosphate + FADH2 (R00848, EC 1.1.5.3). Catalysed by glycerol-3-phosphate dehydrogenase subunit C: THERU_02205.
  sn-Glycerol 3-phosphate <=> 1-Acyl-sn-glycerol 3-phosphate. Acyl phosphate + sn-Glycerol 3-phosphate <=> 1-Acyl-sn-glycerol 3-phosphate + Orthophosphate (R12241, EC 2.3.1.275). Catalysed by acyl phosphate:glycerol-3-phosphate acyltransferase: THERU_00120.
  [Glycine cleavage system H]-N6-octanoyl-L-lysine <=> Dihydrolipoylprotein (R12691). Catalysed by lipoyl synthase: THERU_00215; lipoyl synthase: THERU_05995.
  CDP-diacylglycerol <=> Phosphatidylglycerophosphate. CDP-diacylglycerol + sn-Glycerol 3-phosphate <=> CMP + Phosphatidylglycerophosphate (R01801, EC 2.7.8.5). Catalysed by CDP-diacylglycerol---glycerol-3-phosphate 3-phosphatidyltransferase: THERU_06895.
  CDP-diacylglycerol + Phosphatidylglycerol <=> Cardiolipin. Phosphatidylglycerol + CDP-diacylglycerol <=> Cardiolipin + CMP (R02030, EC 2.7.8.41). Catalysed by cardiolipin synthase (CMP-forming): THERU_02150.
  D-Glucose 6-phosphate <=> D-Fructose 6-phosphate (R00771, EC 5.3.1.9). Catalysed by glucose/mannose-6-phosphate isomerase: THERU_00250.
  D-Glucose 6-phosphate <=> 1D-myo-Inositol 3-phosphate (R07324, EC 5.5.1.4). Catalysed by myo-inositol-1-phosphate synthase: THERU_06370.
  Cys-Gly <=> Glycine + L-Cysteine. Cys-Gly + H2O <=> L-Cysteine + Glycine (R00899, EC 3.4.11.1). Catalysed by leucyl aminopeptidase: THERU_00130.
  R-S-Cysteinylglycine <=> S-Substituted L-cysteine. R-S-Cysteinylglycine + H2O <=> S-Substituted L-cysteine + Glycine (R04951, EC 3.4.11.1). Catalysed by leucyl aminopeptidase: THERU_00130.
  L-Fuculose 1-phosphate <=> Glycerone phosphate. L-Fuculose 1-phosphate <=> Glycerone phosphate + (S)-Lactaldehyde (R02262, EC 4.1.2.17). Catalysed by L-fuculose-phosphate aldolase: THERU_05810.
  Nitroalkane <=> Nitrite. Ethylnitronate + Oxygen + Reduced FMN <=> Acetaldehyde + Nitrite + FMN + H2O (R00025, EC 1.13.12.16). Catalysed by nitronate monooxygenase: THERU_02735.
  L-Asparagine <=> L-Aspartate. ATP + L-Aspartate + L-Glutamine + H2O <=> AMP + Diphosphate + L-Asparagine + L-Glutamate (R00578, EC 6.3.5.4). Catalysed by asparagine synthase (glutamine-hydrolysing): THERU_04020.
  ITP <=> IMP. ITP + H2O <=> IMP + Diphosphate (R00720, EC 3.6.1.66). Catalysed by XTP/dITP diphosphohydrolase: THERU_08000; nucleoside triphosphate diphosphatase: mazG.
  ITP <=> IDP. ATP + IDP <=> ADP + ITP (R00722, EC 2.7.4.6). Catalysed by nucleoside-diphosphate kinase: THERU_03660.
  Acyl-[acyl-carrier protein] <=> trans-2,3-Dehydroacyl-[acyl-carrier protein]. Acyl-[acyl-carrier protein] + NADP+ <=> trans-2,3-Dehydroacyl-[acyl-carrier protein] + NADPH + H+ (R01404, EC 1.3.1.10). Catalysed by enoyl-[acyl-carrier protein] reductase I: THERU_03180.
  Deoxycytidine <=> dCMP. dCMP + H2O <=> Deoxycytidine + Orthophosphate (R01664, EC 3.1.3.5). Catalysed by 5'/3'-nucleotidase: surE.
  (R)-S-Lactoylglutathione <=> (R)-Lactate. (R)-S-Lactoylglutathione + H2O <=> Glutathione + (R)-Lactate (R01736, EC 3.1.2.6). Catalysed by hydroxyacylglutathione hydrolase: THERU_07120.
  Nicotinamide-beta-riboside <=> Nicotinamide D-ribonucleotide. Nicotinamide D-ribonucleotide + H2O <=> Nicotinamide-beta-riboside + Orthophosphate (R02323, EC 3.1.3.5). Catalysed by 5'/3'-nucleotidase: surE.
  Nicotinamide D-ribonucleotide <=> NAD+. NAD+ + H2O <=> AMP + Nicotinamide D-ribonucleotide (R00103, EC 3.6.1.9). Catalysed by nucleoside triphosphate diphosphatase: mazG.
  Nicotinamide D-ribonucleotide <=> NAD+. ATP + Nicotinamide D-ribonucleotide <=> Diphosphate + NAD+ (R00137, EC 2.7.7.18). Catalysed by nicotinate-nucleotide adenylyltransferase: THERU_07925.
  Nicotinamide D-ribonucleotide <=> Nicotinate D-ribonucleotide. Nicotinamide D-ribonucleotide + H2O <=> Nicotinate D-ribonucleotide + Ammonia (R02322, EC 3.5.1.42). Catalysed by nicotinamide-nucleotide amidase: THERU_02645.
  Deoxyuridine <=> dUMP. dUMP + H2O <=> Deoxyuridine + Orthophosphate (R02102, EC 3.1.3.5). Catalysed by 5'/3'-nucleotidase: surE.
  beta-D-Fructose 6-phosphate <=> alpha-D-Glucose 6-phosphate. alpha-D-Glucose 6-phosphate <=> beta-D-Fructose 6-phosphate (R02740, EC 5.3.1.9). Catalysed by glucose/mannose-6-phosphate isomerase: THERU_00250.
  2-Deoxy-D-ribose 5-phosphate <=> D-Glyceraldehyde 3-phosphate. 2-Deoxy-D-ribose 5-phosphate <=> D-Glyceraldehyde 3-phosphate + Acetaldehyde (R01066, EC 4.1.2.4). Catalysed by deoxyribose-phosphate aldolase: THERU_03445.
  3-Oxoacyl-[acyl-carrier protein] <=> (3R)-3-Hydroxyacyl-[acyl-carrier protein]. (3R)-3-Hydroxyacyl-[acyl-carrier protein] + NADP+ <=> 3-Oxoacyl-[acyl-carrier protein] + NADPH + H+ (R02767, EC 1.1.1.100). Catalysed by 3-oxoacyl-[acyl-carrier protein] reductase: THERU_03355.
  (3R)-3-Hydroxyacyl-[acyl-carrier protein] <=> trans-2,3-Dehydroacyl-[acyl-carrier protein]. (3R)-3-Hydroxyacyl-[acyl-carrier protein] <=> trans-2,3-Dehydroacyl-[acyl-carrier protein] + H2O (R10208, EC 4.2.1.59). Catalysed by 3-hydroxyacyl-[acyl-carrier-protein] dehydratase: THERU_02790.
  UDP-N-acetylmuramoyl-L-alanine <=> UDP-N-acetylmuramoyl-L-alanyl-D-glutamate. ATP + UDP-N-acetylmuramoyl-L-alanine + D-Glutamate <=> ADP + Orthophosphate + UDP-N-acetylmuramoyl-L-alanyl-D-glutamate (R02783, EC 6.3.2.9). Catalysed by UDP-N-acetylmuramoylalanine--D-glutamate ligase: THERU_06245.
  UDP-N-acetylmuramoyl-L-alanyl-gamma-D-glutamyl-L-lysine <=> UDPMurNAc(oyl-L-Ala-D-gamma-Glu-L-Lys-D-Ala-D-Ala). ATP + UDP-N-acetylmuramoyl-L-alanyl-gamma-D-glutamyl-L-lysine + D-Alanyl-D-alanine <=> ADP + Orthophosphate + UDPMurNAc(oyl-L-Ala-D-gamma-Glu-L-Lys-D-Ala-D-Ala) (R04573, EC 6.3.2.10). Catalysed by UDP-N-acetylmuramoyl-tripeptide--D-alanyl-D-alanine ligase: THERU_07835.
  UDPMurNAc(oyl-L-Ala-D-gamma-Glu-L-Lys-D-Ala-D-Ala) <=> MurAc(oyl-L-Ala-D-gamma-Glu-L-Lys-D-Ala-D-Ala)-diphospho-undecaprenol. UDPMurNAc(oyl-L-Ala-D-gamma-Glu-L-Lys-D-Ala-D-Ala) + di-trans,poly-cis-Undecaprenyl phosphate <=> UMP + MurAc(oyl-L-Ala-D-gamma-Glu-L-Lys-D-Ala-D-Ala)-diphospho-undecaprenol (R05629, EC 2.7.8.13). Catalysed by phospho-N-acetylmuramoyl-pentapeptide-transferase: mraY.
  MurAc(oyl-L-Ala-D-gamma-Glu-L-Lys-D-Ala-D-Ala)-diphospho-undecaprenol <=> Undecaprenyl-diphospho-N-acetylmuramoyl-(N-acetylglucosamine)-L-alanyl-gamma-D-glutamyl-L-lysyl-D-alanyl-D-alanine. MurAc(oyl-L-Ala-D-gamma-Glu-L-Lys-D-Ala-D-Ala)-diphospho-undecaprenol + UDP-N-acetyl-alpha-D-glucosamine <=> Undecaprenyl-diphospho-N-acetylmuramoyl-(N-acetylglucosamine)-L-alanyl-gamma-D-glutamyl-L-lysyl-D-alanyl-D-alanine + UDP (R05662, EC 2.4.1.227). Catalysed by UDP-N-acetylglucosamine--N-acetylmuramyl-(pentapeptide) pyrophosphoryl-undecaprenol N-acetylglucosamine transferase: THERU_06335.
  XTP <=> Xanthosine 5'-phosphate. XTP + H2O <=> Xanthosine 5'-phosphate + Diphosphate (R02720, EC 3.6.1.66). Catalysed by XTP/dITP diphosphohydrolase: THERU_08000.
  Pantetheine <=> Pantetheine 4'-phosphate. ATP + Pantetheine <=> ADP + Pantetheine 4'-phosphate (R02971, EC 2.7.1.33). Catalysed by type III pantothenate kinase: THERU_02955.
  UDP-N-acetylmuramoyl-L-alanine <=> UDP-N-acetylmuramate. ATP + UDP-N-acetylmuramate + L-Alanine <=> ADP + Orthophosphate + UDP-N-acetylmuramoyl-L-alanine (R03193, EC 6.3.2.8). Catalysed by UDP-N-acetylmuramate--alanine ligase: murC (THERU_05245).
  2',3'-Cyclic AMP <=> 3'-AMP. 2',3'-Cyclic AMP + H2O <=> 3'-AMP (R03537, EC 3.1.4.16). Catalysed by 2',3'-cyclic-nucleotide 2'-phosphodiesterase: THERU_03350.
  3'-AMP <=> Adenosine. 3'-AMP + H2O <=> Adenosine + Orthophosphate (R01562, EC 3.1.3.6). Catalysed by 5'/3'-nucleotidase: surE.
  2',3'-Cyclic UMP <=> 3'-UMP. 2',3'-Cyclic UMP + H2O <=> 3'-UMP (R03538, EC 3.1.4.16). Catalysed by 2',3'-cyclic-nucleotide 2'-phosphodiesterase: THERU_03350.
  3'-UMP <=> Uridine. 3'-UMP + H2O <=> Uridine + Orthophosphate (R01877, EC 3.1.3.6). Catalysed by 5'/3'-nucleotidase: surE.
  Carbamate <=> Carbamoyl phosphate. ATP + Carbamate <=> ADP + Carbamoyl phosphate (R01395, EC 6.3.5.5). Catalysed by carbamoyl-phosphate synthase large subunit: THERU_00970, THERU_05880; carbamoyl-phosphate synthase small subunit: THERU_06445.
  D-Allose 6-phosphate <=> D-Allulose 6-phosphate (R09030, EC 5.3.1.6). Catalysed by ribose 5-phosphate isomerase B: THERU_03680.
  Selenophosphoric acid <=> L-Selenocysteinyl-tRNA(Sec). L-Seryl-tRNA(Sec) + Selenophosphoric acid <=> L-Selenocysteinyl-tRNA(Sec) + Orthophosphate (R08219, EC 2.9.1.1). Catalysed by L-seryl-tRNA(Ser) seleniumtransferase: THERU_02590.
  Phylloquinone <=> Phylloquinol. Phylloquinone + NADH + H+ <=> Phylloquinol + NAD+ (R03816, EC 1.6.5.2). Catalysed by NAD(P)H dehydrogenase (quinone): THERU_07680.
  Glutaminyl-tRNA <=> L-Glutamyl-tRNA(Gln). Glutaminyl-tRNA + L-Glutamate + Orthophosphate + ADP <=> L-Glutamyl-tRNA(Gln) + L-Glutamine + ATP + H2O (R03905, EC 6.3.5.7). Catalysed by aspartyl-tRNA(Asn)/glutamyl-tRNA(Gln) amidotransferase subunit A: THERU_01105.
  L-Glutamyl-tRNA(Gln) <=> L-Glutamate. ATP + L-Glutamate + tRNA(Gln) <=> AMP + Diphosphate + L-Glutamyl-tRNA(Gln) (R03651, EC 6.1.1.24). Catalysed by nondiscriminating glutamyl-tRNA synthetase: gltX.
  2',3'-Cyclic CMP <=> 3'-CMP. 2',3'-Cyclic CMP + H2O <=> 3'-CMP (R03929, EC 3.1.4.16). Catalysed by 2',3'-cyclic-nucleotide 2'-phosphodiesterase: THERU_03350.
  3'-CMP <=> Cytidine. 3'-CMP + H2O <=> Cytidine + Orthophosphate (R02370, EC 3.1.3.6). Catalysed by 5'/3'-nucleotidase: surE.
  Selenohomocysteine <=> L-Selenomethionine. Selenohomocysteine + 5-Methyltetrahydropteroyltri-L-glutamate <=> L-Selenomethionine + Tetrahydropteroyltri-L-glutamate (R09365, EC 2.1.1.14). Catalysed by 5-methyltetrahydropteroyltriglutamate--homocysteine methyltransferase: THERU_06830.
  L-Selenomethionine <=> Selenomethionyl-tRNA(Met). ATP + L-Selenomethionine + tRNA(Met) <=> AMP + Diphosphate + Selenomethionyl-tRNA(Met) (R04773, EC 6.1.1.10). Catalysed by methionyl-tRNA synthetase: THERU_01065.
  2',3'-Cyclic GMP <=> Guanosine 3'-phosphate. 2',3'-Cyclic GMP + H2O <=> Guanosine 3'-phosphate (R05135, EC 3.1.4.16). Catalysed by 2',3'-cyclic-nucleotide 2'-phosphodiesterase: THERU_03350.
  Guanosine 3'-phosphate <=> Guanosine. Guanosine 3'-phosphate + H2O <=> Guanosine + Orthophosphate (R02148, EC 3.1.3.6). Catalysed by 5'/3'-nucleotidase: surE.
  cis-2-Chloro-4-carboxymethylenebut-2-en-1,4-olide <=> 2-Chloromaleylacetate. cis-2-Chloro-4-carboxymethylenebut-2-en-1,4-olide + H2O <=> 2-Chloromaleylacetate (R05511, EC 3.1.1.45). Catalysed by carboxymethylenebutenolidase: THERU_00400.
  (R)-Lipoate <=> Lipoyl-AMP. ATP + (R)-Lipoate <=> Diphosphate + Lipoyl-AMP (R07770, EC 6.3.1.20). Catalysed by lipoate---protein ligase: THERU_01310, THERU_05680.
  4-Fluoromuconolactone <=> 2-Maleylacetate. 4-Fluoromuconolactone + H2O <=> 2-Maleylacetate + Hydrofluoric acid (R08121, EC 3.1.1.45). Catalysed by carboxymethylenebutenolidase: THERU_00400.
  (S)-2-Aminobutanoate <=> 2-Oxobutanoate. (S)-2-Aminobutanoate + 2-Oxoglutarate <=> 2-Oxobutanoate + L-Glutamate (R10991, EC 2.6.1.42). Catalysed by branched-chain amino acid aminotransferase: THERU_07815.
  (R)-Lipoate <=> Enzyme N6-(lipoyl)lysine. ATP + (R)-Lipoate + [Lipoyl-carrier protein]-L-lysine <=> Protein N6-(lipoyl)lysine + AMP + Diphosphate (R11143, EC 6.3.1.20). Catalysed by lipoate---protein ligase: THERU_01310, THERU_05680.
  Acyl-[acyl-carrier protein] <=> Acyl phosphate. Acyl-[acyl-carrier protein] + Orthophosphate <=> Acyl phosphate + Acyl-carrier protein (R12240, EC 2.3.1.274). Catalysed by phosphate acyltransferase: THERU_07825.
  (R)-Lipoate <=> Lipoylprotein. ATP + (R)-Lipoate + Glycine cleavage system H <=> Lipoylprotein + AMP + Diphosphate (R12433, EC 6.3.1.20). Catalysed by lipoate---protein ligase: THERU_01310, THERU_05680.
  Dihydrolipoate <=> Dihydrolipoyl-AMP. ATP + Dihydrolipoate <=> Dihydrolipoyl-AMP + Diphosphate (R12434). Catalysed by lipoate---protein ligase: THERU_01310, THERU_05680.
  Acyl-[acyl-carrier protein] + Malonyl-[acyl-carrier protein] <=> 3-Oxoacyl-[acyl-carrier protein] + CO2 + Acyl-carrier protein (R02768, EC 2.3.1.179). Catalysed by 3-oxoacyl-[acyl-carrier-protein] synthase II: THERU_06145.

[Other genes on the map]
  THERU_06695: (2Fe-2S)-binding protein [K00411; EC 7.1.1.8]
  THERU_05560: F0F1 ATP synthase subunit alpha [K02111; EC 7.1.2.2, 7.2.2.1]
  THERU_03565: F0F1 ATP synthase subunit beta [K02112; EC 7.1.2.2, 7.2.2.1]
  THERU_03665: ATP synthase subunit delta [K02113]
  THERU_01685: ATP synthase subunit epsilon [K02114]
  THERU_03605: F0F1 ATP synthase subunit gamma [K02115]
  THERU_00830: cytochrome oxidase subunit III [K02276; EC 7.1.1.9]
  THERU_05605: cytochrome oxidase subunit III [K02276; EC 7.1.1.9]
  THERU_07195: ADP-heptose--LPS heptosyltransferase [K02843; EC 2.4.99.24]
  THERU_06450: peptidoglycan glycosyltransferase [K03587; EC 3.4.16.4]
  THERU_06120: peptidase [K05366; EC 2.4.99.28, 3.4.16.4]
  THERU_01175: penicillin-binding protein 2 [K05515; EC 3.4.16.4]
  THERU_06400: cytochrome C' [K08738]

[Modules complete in this genome]
  Lysine biosynthesis, DAP aminotransferase pathway, aspartate => lysine (M00527)
  Valine/isoleucine biosynthesis, pyruvate => valine / 2-oxobutanoate => isoleucine (M00019)
  Tryptophan biosynthesis, chorismate => tryptophan (M00023)
  Ornithine biosynthesis, glutamate => ornithine (M00028)
  De novo purine biosynthesis, PRPP + glutamine => IMP (M00048)
  Adenine ribonucleotide biosynthesis, IMP => ADP,ATP (M00049)
  Guanine ribonucleotide biosynthesis, IMP => GDP,GTP (M00050)
  Pyrimidine ribonucleotide biosynthesis, UMP => UDP/UTP,CDP/CTP (M00052)
  beta-Oxidation, acyl-CoA synthesis (M00086)
  CMP-KDO biosynthesis, ribulose-5P => CMP-KDO (M00063)
  NADH:quinone oxidoreductase, prokaryotes (M00144)
  Pentose phosphate pathway (Pentose phosphate cycle) (M00004)
  PRPP biosynthesis, ribose-5P => PRPP (M00005)
  Pentose phosphate pathway, oxidative phase, glucose-6P => ribulose-5P (M00006)
  NAD biosynthesis, aspartate => quinolinate => NAD (M00115)
  Pentose phosphate pathway, non-oxidative phase, fructose-6P => ribose-5P (M00007)
  Proline biosynthesis, glutamate => proline (M00015)
  Threonine biosynthesis, aspartate => homoserine => threonine (M00018)
  Coenzyme A biosynthesis, pantothenate => CoA (M00120)
  Biotin biosynthesis, pimeloyl-ACP/CoA => biotin (M00123)
  Cytochrome bc1 complex respiratory unit (M00151)
  Cytochrome c oxidase, prokaryotes (M00155)
  Glycine cleavage system (M00621)
  Sulfur oxidation, SOX system, thiosulfate => sulfate (M00595)
  Pimeloyl-ACP biosynthesis, BioC-BioH pathway, malonyl-ACP => pimeloyl-ACP (M00572)
  F-type ATPase, prokaryotes and chloroplasts (M00157)
  Biotin biosynthesis, BioW pathway, pimelate => pimeloyl-CoA => biotin (M00577)
  Leucine biosynthesis, 2-oxoisovalerate => 2-oxoisocaproate (M00432)
  Fatty acid biosynthesis, initiation (M00082)
  Fatty acid biosynthesis, elongation (M00083)
  Arginine biosynthesis, ornithine => arginine (M00844)
  PreQ1 biosynthesis, GTP => 7-Aminomethyl-7-deazaguanine (M00988)
  UDP-GlcA/GalA biosynthesis, UDP-Glc => UDP-GlcA => UDP-GalA (M00999)

[Related pathways]
  Glycolysis / Gluconeogenesis; Citrate cycle (TCA cycle); Pentose phosphate pathway; Pentose and glucuronate interconversions; Fructose and mannose metabolism; Galactose metabolism; Ascorbate and aldarate metabolism; Fatty acid biosynthesis; Ubiquinone and other terpenoid-quinone biosynthesis; Oxidative phosphorylation; Arginine biosynthesis; Purine metabolism; Pyrimidine metabolism; Alanine, aspartate and glutamate metabolism; Glycine, serine and threonine metabolism; Monobactam biosynthesis; Cysteine and methionine metabolism; Valine, leucine and isoleucine degradation; Valine, leucine and isoleucine biosynthesis; Lysine biosynthesis; Lysine degradation; Arginine and proline metabolism; Carbapenem biosynthesis; Histidine metabolism; Tyrosine metabolism; Phenylalanine metabolism; Chlorocyclohexane and chlorobenzene degradation; Fluorobenzoate degradation; Phenylalanine, tyrosine and tryptophan biosynthesis; Novobiocin biosynthesis; beta-Alanine metabolism; Selenocompound metabolism; D-Amino acid metabolism; Glutathione metabolism; Starch and sucrose metabolism; Amino sugar and nucleotide sugar metabolism; Streptomycin biosynthesis; Lipopolysaccharide biosynthesis; O-Antigen nucleotide sugar biosynthesis; Peptidoglycan biosynthesis; Teichoic acid biosynthesis; Glycerolipid metabolism; Inositol phosphate metabolism; Glycerophospholipid metabolism; Pyruvate metabolism; Toluene degradation; Aminobenzoate degradation; Glyoxylate and dicarboxylate metabolism; Nitrotoluene degradation; Propanoate metabolism; Butanoate metabolism; C5-Branched dibasic acid metabolism; One carbon pool by folate; Methane metabolism; Carbon fixation by Calvin cycle; Other carbon fixation pathways; Thiamine metabolism; Riboflavin metabolism; Vitamin B6 metabolism; Nicotinate and nicotinamide metabolism; Pantothenate and CoA biosynthesis; Biotin metabolism; Lipoic acid metabolism; Folate biosynthesis; Porphyrin metabolism; Terpenoid backbone biosynthesis; Nitrogen metabolism; Sulfur metabolism; Biosynthesis of various plant secondary metabolites
